One subsystem of GeneralModelUpdatedV2 (HelikarLab/COMO), a genome-scale metabolic model of Homo sapiens: 957 reactions and 90 genes (part 1 of 6).

reaction | equation | compartment | EC | gene rule | PMID
Aldehyde Dehydrogenase (Pristanal, NAD) | H2O + NAD+ + Pristanal => 2 H+ + NADH + Pristanic Acid | cytosol | - | ALDH3A2 | 11591435, 8528251
Fatty-Acid- Coenzyme A Ligase | ATP + CoA + Pristanic Acid => AMP + Diphosphate + Pristanoyl Coenzyme A | cytosol | 6.2.1.3 | SLC27A2 | 11591435
Carnitine Transferase | CoA + Eicosanoylcarnitine => L-Carnitine + Arachidoyl Coenzyme A | mitochondrion | 1.1.1.21 | - | -
Beta Oxidation of Long Chain Fatty Acid | H2O + NAD+ + CoA + FAD + Arachidoyl Coenzyme A => H+ + NADH + Acetyl Coenzyme A + FADH2 + Stearoyl Coenzyme A (N-C18:0 Coenzyme A) | mitochondrion | 4.2.1.74 | ACADS or ACADM | -
Acetyl Coenzyme A Carboxylase, Beta Isoform | Acetyl Coenzyme A + ATP + Bicarbonate => H+ + ADP + Orthophosphate + Malonyl Coenzyme A | mitochondrion | 6.4.1.2 | ACACB | 10677481
Malonyl Coenzyme A Decarboxylase, Mitochondrial | H+ + Malonyl Coenzyme A => CO2 + Acetyl Coenzyme A | mitochondrion | 4.1.1.9 | MLYCD | 12123667, 12955715
Carnitine O-Aceyltransferase, Mitochondrial | CoA + O-Acetylcarnitine <=> Acetyl Coenzyme A + L-Carnitine | mitochondrion | 2.3.1.7 | CRAT | 3759988
Octanoyl Coenzyme A:Acetyl Coenzyme A C-Acyltransferase | Acetyl Coenzyme A + Octanoyl Coenzyme A (N-C8:0 Coenzyme A) <=> CoA + 3-Oxodecanoyl Coenzyme A | mitochondrion | 2.3.1.16 | ((ACAA2) and (HADHB)) or ((HADHB) and (ACAA1)) | 1121274, 1679347, 3194209, 6378901, 8241273
Decanoyl Coenzyme A:Acetyl Coenzyme A C-Acyltransferase | Acetyl Coenzyme A + Decanoyl Coenzyme A (N-C10:0 Coenzyme A) <=> CoA + 3-Oxododecanoyl Coenzyme A | mitochondrion | 2.3.1.16 | ((ACAA2) and (HADHB)) or ((HADHB) and (ACAA1)) | 1121274, 1679347, 3194209, 6378901, 8241273
Acetyl Coenzyme A C-Acyltransferase | CoA + 3-Oxolinoleoyl Coenzyme A <=> Acetyl Coenzyme A + Cis,Cis-Palmito-7,10-Dienoyl Coenzyme A | mitochondrion | 2.3.1.16 | ACAA2 or HADHB or HADHA | 10407780, 7923814, 9568246, 9920399
RE1517M | FAD + Cis,Cis-Palmito-7,10-Dienoyl Coenzyme A <=> FADH2 + Trans,Cis,Cis-2,7,10-Hexadecatrienoyl Coenzyme A | mitochondrion | 1.3.99.13 | ACADL or ACOX1 | 10407780, 11356167, 8973539
Enoyl Coenzyme A Hydratase | H2O + Trans,Cis,Cis-2,7,10-Hexadecatrienoyl Coenzyme A <=> (3S)-3-Hydroxy-Cis,Cis-Palmito-7,10-Dienoyl Coenzyme A | mitochondrion | 4.2.1.17 | ECHS1 or HADHA or EHHADH or HADHB | 10407780, 7775433, 7923814, 9568246, 9920399
3-Hydroxyacyl Coenzyme A Dehydrogenase | NAD+ + (3S)-3-Hydroxy-Cis,Cis-Palmito-7,10-Dienoyl Coenzyme A <=> H+ + NADH + 3-Oxo-Cis,Cis-7,10-Hexadecadienoyl Coenzyme A | mitochondrion | 1.1.1.35 | HSD17B4 or EHHADH or HADH or HSD17B10 | 10407780, 7775433
Acetyl Coenzyme A C-Acyltransferase | CoA + 3-Oxo-Cis,Cis-7,10-Hexadecadienoyl Coenzyme A <=> Acetyl Coenzyme A + Cis,Cis-Myristo-5,8-Dienoyl Coenzyme A | mitochondrion | 2.3.1.16 | ACAA2 or HADHB or HADHA | 10407780, 7775433, 7923814, 9568246, 9920399
RE1518M | FAD + Cis,Cis-Myristo-5,8-Dienoyl Coenzyme A <=> FADH2 + Trans-2-Cis,Cis-5,8-Tetradecatrienoyl Coenzyme A | mitochondrion | 1.3.99.13 | ACADL or ACOX1 | 10407780, 11356167, 8973539
Enoyl Coenzyme A Hydratase | H2O + Trans-2-Cis,Cis-5,8-Tetradecatrienoyl Coenzyme A <=> 3(S)-Hydroxy-5Z,8Z-Tetradecadienoyl Coenzyme A | mitochondrion | 4.2.1.17 | ECHS1 or HADHA or EHHADH or HADHB | 10407780, 7923814, 9568246, 9920399
3-Hydroxyacyl Coenzyme A Dehydrogenase | NAD+ + 3(S)-Hydroxy-5Z,8Z-Tetradecadienoyl Coenzyme A <=> H+ + NADH + 3-Oxo-Cis,Cis-5,8-Tetradecadienoyl Coenzyme A | mitochondrion | 1.1.1.35 | HSD17B4 or EHHADH or HADH or HSD17B10 | 11451959
Acetyl Coenzyme A C-Acyltransferase | CoA + 3-Oxo-Cis,Cis-5,8-Tetradecadienoyl Coenzyme A <=> Acetyl Coenzyme A + Cis,Cis-3,6-Dodecadienoyl Coenzyme A | mitochondrion | 2.3.1.16 | ACAA2 or HADHB or HADHA | 10407780, 7923814, 9568246, 9920399
Dodecenoyl Coenzyme A Isomerase | Cis,Cis-3,6-Dodecadienoyl Coenzyme A <=> Trans,Cis-Lauro-2,6-Dienoyl Coenzyme A | mitochondrion | 5.3.3.8 | ECI1 or ECI2 or EHHADH | 10407780
Enoyl Coenzyme A Hydratase | H2O + Trans,Cis-Lauro-2,6-Dienoyl Coenzyme A <=> (3S)-3-Hydroxydodec-Cis-6-Enoyl Coenzyme A | mitochondrion | 4.2.1.17 | ECHS1 or HADHA or EHHADH or HADHB | 10407780, 7923814, 9568246, 9920399
3-Hydroxyacyl Coenzyme A Dehydrogenase | NAD+ + (3S)-3-Hydroxydodec-Cis-6-Enoyl Coenzyme A <=> H+ + NADH + 3-Oxolaur-6-Cis-Enoyl Coenzyme A | mitochondrion | 1.1.1.35 | HSD17B4 or EHHADH or HADH or HSD17B10 | 11451959
Acetyl Coenzyme A C-Acyltransferase | CoA + 3-Oxolaur-6-Cis-Enoyl Coenzyme A <=> Acetyl Coenzyme A + 4-Decenoyl Coenzyme A | mitochondrion | 2.3.1.16 | ACAA2 or HADHB or HADHA | 10407780, 7923814, 9568246, 9920399
Acetyl Coenzyme A C-Acyltransferase | CoA + 3-Oxo-Cis-8-Tetradecenoyl Coenzyme A <=> Acetyl Coenzyme A + Cis-6-Dodecenoyl Coenzyme A | mitochondrion | 2.3.1.16 | ACAA2 or HADHB or HADHA | 10407780, 7775433
Acyl Coenzyme A Oxidase | Oxygen + Cis-6-Dodecenoyl Coenzyme A => Hydrogen Peroxide + Trans,Cis-Lauro-2,6-Dienoyl Coenzyme A | mitochondrion | 1.3.3.6 | ACOX1 | 11356164, 7775433
Acetyl Coenzyme A C-Acyltransferase | CoA + 3-Oxo-4(R),8-Dimethyl-Nonanoyl Coenzyme A <=> Acetyl Coenzyme A + 2(R),6-Dimethyl-Heptanoyl Coenzyme A | mitochondrion | 2.3.1.16 | ACAA2 or HADHB or HADHA | 10407780, 9469587, 9819701
Alpha-Methylacyl Coenzyme A Racemase | 2(S),6-Dimethyl-Heptanoyl Coenzyme A <=> 2(R),6-Dimethyl-Heptanoyl Coenzyme A | mitochondrion | 5.1.99.4 | AMACR | 10407780, 9469587, 9819701
Acetyl Coenzyme A C-Acyltransferase | CoA + 3-Oxo-4-Methyl-Pentanoyl Coenzyme A <=> Acetyl Coenzyme A + Isobutyryl Coenzyme A | mitochondrion | 2.3.1.16 | ACAA2 or HADHB or HADHA | 10407780, 9469587, 9819701
Acyl Coenzyme A Oxidase | Oxygen + 4-Decenoyl Coenzyme A => Hydrogen Peroxide + 2,4-Decadienoyl Coenzyme A | mitochondrion | 1.3.3.6 | ACOX1 | 11356164, 7775433
Reduction (C10:2->C10:1), Mitochondrial | H+ + NADPH + 2,4-Decadienoyl Coenzyme A => NADP+ + 3-Decenoyl Coenzyme A | mitochondrion | - | DECR1 | 7818482
Dodecenoyl Coenzyme A Isomerase | Trans-Dec-2-Enoyl Coenzyme A <=> 3-Decenoyl Coenzyme A | mitochondrion | 5.3.3.8 | ECI1 or ECI2 or EHHADH | 11356164, 7775433
2, 4-Dienoyl Coenzyme A Reductase (NADPH) | H+ + NADH + 2,4-Decadienoyl Coenzyme A => NAD+ + 3-Decenoyl Coenzyme A | mitochondrion | 1.3.1.34 | DECR1 or DECR2 | 7775433, 11356164
Fatty Acid Beta Oxidation (C10:1->C10:2), Mitochondrial | FAD + 4-Decenoyl Coenzyme A => FADH2 + 2,4-Decadienoyl Coenzyme A | mitochondrion | - | ACOX1 or ACADM | 15337167
Dodecenoyl Coenzyme A Isomerase | Trans-2-Cis,Cis-5,8-Tetradecatrienoyl Coenzyme A <=> (3E,5Z,8Z)-Tetradecatrienoyl Coenzyme A | mitochondrion | 5.3.3.8 | ECI1 or ECI2 or EHHADH | 10407780, 7775433
RE3000M | (3E,5Z,8Z)-Tetradecatrienoyl Coenzyme A <=> Trans-2-Cis,Cis-4,8-Tetradecatrienoyl Coenzyme A | mitochondrion | 2.3.1.16 | ECH1 | 10407780, 7775433
2,4-Dienoyl Coenzyme A Reductase (NADPH) | H+ + NADPH + Trans-2-Cis,Cis-4,8-Tetradecatrienoyl Coenzyme A <=> NADP+ + Trans-3-Cis-8-Tetradecadienoyl Coenzyme A | mitochondrion | 1.3.1.34 | DECR1 | 10407780, 7775433
Dodecenoyl Coenzyme A Isomerase | Trans-2-Cis-8-Tetradecadienoyl Coenzyme A <=> Trans-3-Cis-8-Tetradecadienoyl Coenzyme A | mitochondrion | 5.3.3.8 | ECI1 or ECI2 or EHHADH | 10407780, 7775433
Acyl Coenzyme A Oxidase | Oxygen + Cis,Cis-Myristo-5,8-Dienoyl Coenzyme A => Hydrogen Peroxide + Trans-2-Cis,Cis-5,8-Tetradecatrienoyl Coenzyme A | mitochondrion | 1.3.3.6 | ACOX1 | 10407780, 7775433
Dodecenoyl Coenzyme A Isomerase | 3Z,7Z,10Z-Hexadecatrienoyl Coenzyme A <=> Trans,Cis,Cis-2,7,10-Hexadecatrienoyl Coenzyme A | mitochondrion | 5.3.3.8 | ECI1 or ECI2 or EHHADH | 10407780, 7775433
Carnitine O-Aceyltransferase, Mitochondrial | CoA + O-Propanoylcarnitine <=> Propanoyl Coenzyme A + L-Carnitine | mitochondrion | 2.3.1.7 | CRAT | 11257506, 3759988
2, 6 Dimethylheptanoly Coenzyme A Carnitine Transferase | CoA + 2,6 Dimethylheptanoyl Carnitine <=> L-Carnitine + 2,6 Dimethylheptanoyl Coenzyme A | mitochondrion | - | - | 9819701
Dmnoncrncpt2 | CoA + 4,8-Dimethylnonanoyl Carnitine <=> L-Carnitine + 4,8 Dimethylnonanoyl Coenzyme A | mitochondrion | - | - | 9299016, 9819701
R Group Transport into the Mitochondria | CoA + R Total 3 Carnitine <=> L-Carnitine + R Total 3 Coenzyme A | mitochondrion | 5.1.3.1 | CPT2 | 11274214, 1528846, 1988962
Palmitoyl Coenzyme A:L-Carnitine O-Palmitoyltransferase | H+ + Malonyl Coenzyme A + L-Carnitine => CoA + Malonyl-Carnitin | mitochondrion | 2.3.1.21 | (CPT1A) and (CPT2) | 1735445, 1988962, 2355017, 6361812, 7892212
Active Transport | Propanoyl Coenzyme A [cytosol] + L-Carnitine [mitochondrion] => Propanoyl Coenzyme A [mitochondrion] + L-Carnitine [cytosol] | several | - | - | 12133002, 4475632, 5810070
Carnitine O-Palmitoyltransferase | Adrenoyl Coenzyme A + L-Carnitine => CoA + Ocosatetraenoylcarnitine | cytosol | 2.3.1.21 | CPT1B or CPT1C or CPT1A | -
Transport into the Mitochondria (Carnitine) | Ocosatetraenoylcarnitine [cytosol] => Ocosatetraenoylcarnitine [mitochondrion] | several | - | - | -
Carnitine Transferase | CoA + Ocosatetraenoylcarnitine => Adrenoyl Coenzyme A + L-Carnitine | mitochondrion | 2.3.1.21 | - | -
Beta Oxidation of Long Chain Fatty Acid | H2O + NAD+ + CoA + FAD + Adrenoyl Coenzyme A => H+ + NADH + Acetyl Coenzyme A + FADH2 + Arachidonoyl Coenzyme A | mitochondrion | 4.2.1.74 | ACADM or ACADS | -
Beta Oxidation of Long Chain Fatty Acid | 9 H2O + 9 NAD+ + 9 CoA + 5 FAD + Arachidonoyl Coenzyme A => 9 H+ + 9 NADH + 10 Acetyl Coenzyme A + 5 FADH2 | mitochondrion | 1.3.99.3 | ACADS or ACADM | 2565344, 3035565
Acyl Coenzyme A Oxidase | Oxygen + Arachidonoyl Coenzyme A => Hydrogen Peroxide + 2-Trans-Cis,Cis,Cis,Cis-4,8,11,14-Eicosapentaenoyl Coenzyme A | mitochondrion | 1.3.3.6 | ACOX1 | 10407780, 7775433
Enoyl Coenzyme A Hydratase | 10 H2O + 10 NAD+ + 10 CoA + 6 FAD + Adrenoyl Coenzyme A => 10 H+ + 10 NADH + 11 Acetyl Coenzyme A + 6 FADH2 | mitochondrion | 4.2.1.17, 1.1.1.35, 1.1.1.211, 1.3.8.7, 1.3.8.8, 1.3.8.9, 2.3.1.16 | ACAA1 or HSD17B10 or ACADVL or HADHA or ACADL or ACADM or ECHS1 or HADHB or HADH or ACAA2 or ACAD9 | -
Transport of Butyryl Carnitine in the Mitochondrial Matrix for Final Hydrolysis | CoA + Butyryl Carnitine <=> Butanoyl Coenzyme A + L-Carnitine | mitochondrion | - | CPT2 | -
Facilitated Diffusion | Butanoyl Coenzyme A [mitochondrion] + L-Carnitine [cytosol] => L-Carnitine [mitochondrion] + Butanoyl Coenzyme A [cytosol] | several | - | - | 14598172, 6361812, 8132483
Production of Butyrylcarnitine | L-Carnitine + Butanoyl Coenzyme A <=> CoA + Butyryl Carnitine | cytosol | - | CPT1A or CPT1B or CPT1C | 20591710, 18175080
Transport of Butyryl Carnitine into the Extra Cellular Space | Butyryl Carnitine [cytosol] => Butyryl Carnitine [extracellular space] | several | - | - | -
Formation of Ethylmalonyl Coa | CO2 + Butanoyl Coenzyme A => H+ + Ethylmalonyl Coenzyme A | cytosol | - | - | 500826, 8283379, 22133302, 8725270
Formation of Ethylmalonic Acid | H2O + Ethylmalonyl Coenzyme A => H+ + CoA + Ethylmalonic Acid | cytosol | - | - | 500826, 8283379, 22133302, 8725270
Formation of Methyl-Succinyl Coa | Ethylmalonyl Coenzyme A => Methyl-Succinyl Coenzyme A | cytosol | 1.1.1.27 | - | 8799296, 2094705
Formation of Methyl-Succinate | H2O + Methyl-Succinyl Coenzyme A => H+ + CoA + Methyl-Succinate | cytosol | - | - | 8799296, 2094705
Transport of 11-Octadecenoyl Carnitine into the Mitochondrial Matrix | CoA + 11-Octadecenoyl Carnitine <=> L-Carnitine + 11-Octadecenoyl Coenzyme A | mitochondrion | - | CPT2 | -
Transport of Octadecenoyl Coenzyme A into Mitochondrial Matrix | CoA + Octadecenoyl Carnitine (Hypothetical, Position Of Double Bond Unknown) <=> L-Carnitine + Octadecenoyl Coenzyme A | mitochondrion | - | CPT2 | -
Fatty Acid Beta Oxidation (C18:1->C18:1Oh), Mitochondrial | H2O + FAD + Octadecenoyl Coenzyme A => FADH2 + 3-Hydroxyoctadecenoyl Coenzyme A | mitochondrion | - | (ACADVL) and (HADHA) | 9510849
Transport of 3-Hydroxyoctadecenoylcoa from Mitochondria into the Cytosol | 3-Hydroxyoctadecenoyl Coenzyme A [mitochondrion] <=> 3-Hydroxyoctadecenoyl Coenzyme A [cytosol] | several | - | DBI | 20511713, 11859412, 16908521, 8001684
Production of 3-Hydroxyoctadecenoylcarnitinec | L-Carnitine + 3-Hydroxyoctadecenoyl Coenzyme A <=> CoA + 3-Hydroxy-Octadecenoyl Carnitine | cytosol | - | CPT1A or CPT1B or CPT1C | -
Transport of 3-Hydroxy-Octadecenoyl Carnitine into Extra Cellular Space | 3-Hydroxy-Octadecenoyl Carnitine [cytosol] => 3-Hydroxy-Octadecenoyl Carnitine [extracellular space] | several | - | - | -
Beta Oxidation Fatty Acid | 5 H2O + 5 NAD+ + 5 CoA + 4 FAD + 11-Octadecenoyl Coenzyme A => 5 H+ + 5 NADH + 5 Acetyl Coenzyme A + 4 FADH2 + Octanoyl Coenzyme A (N-C8:0 Coenzyme A) | mitochondrion | 4.2.1.74 | ACADS or ACADM | -
Beta Oxidation of Med/Long Chain Fatty Acid | 3 H2O + 3 NAD+ + 3 CoA + 3 FAD + Octanoyl Coenzyme A (N-C8:0 Coenzyme A) => 3 H+ + 3 NADH + 4 Acetyl Coenzyme A + 3 FADH2 | mitochondrion | 1.3.99.3 | ACADS or ACADM | 2565344, 3035565
Trans-Oct-2-Enoyl Coenzyme A Reductase | NADP+ + Octanoyl Coenzyme A (N-C8:0 Coenzyme A) => H+ + NADPH + (2E)-Octenoyl Coenzyme A | mitochondrion | 1.3.1.38 | PECR or MECR | 12654921
(S)-Hydroxyoctanoyl Coenzyme A Hydro-Lyase | H2O + (2E)-Octenoyl Coenzyme A => 3S-Hydroxy-Octanoyl Coenzyme A | mitochondrion | 4.2.1.17 | (HADHA) and (EHHADH) and (ECHS1) | 8012501, 8188243
(S)-Hydroxyoctanoyl Coenzyme A:NAD+ Oxidoreductase | NAD+ + 3S-Hydroxy-Octanoyl Coenzyme A => H+ + NADH + 3-Oxo-Octanoyl Coenzyme A | mitochondrion | 1.1.1.211 | (HADHA) and (EHHADH) and (HADH) | 10231530, 10329704, 1550553, 1651711, 7150615, 8188243, 8687463, 9553139
Hexanoyl Coenzyme A:Acetyl Coenzyme A C-Acyltransferase | CoA + 3-Oxo-Octanoyl Coenzyme A => Acetyl Coenzyme A + Hexanoyl Coenzyme A (N-C6:0Coenzyme A) | mitochondrion | 2.3.1.16 | ((ACAA2) and (HADHB)) or ((HADHB) and (ACAA1)) | 1121274, 1679347, 3194209, 6378901, 8241273
Acyl-CoA Oxidase | Ubiquinone-10 + Hexanoyl Coenzyme A (N-C6:0Coenzyme A) => Ubiquinol-10 + Trans-Hex-2-Enoyl Coenzyme A | mitochondrion | 1.3.3.6 | ACOX3 or ACOX1 | 17603022, 1774065, 3597357, 6240978, 7876265
(S)-Hydroxyhexanoyl Coenzyme A Hydro-Lyase | H2O + Trans-Hex-2-Enoyl Coenzyme A => 3S-Hydroxy-Hexanoyl Coenzyme A | mitochondrion | 4.2.1.17 | (HADHA) and (EHHADH) and (ECHS1) | 8012501, 8188243
(S)-Hydroxyhexanoyl Coenzyme A:NAD+ Oxidoreductase | NAD+ + 3S-Hydroxy-Hexanoyl Coenzyme A => H+ + NADH + 3-Oxo-Hexanoyl Coenzyme A | mitochondrion | 1.1.1.35 | (HADHA) and (EHHADH) and (HADH) | 10231530, 10329704, 1550553, 1651711, 7150615, 8188243, 8687463, 9553139
Acetyl Coenzyme A:Acetyl Coenzyme A C-Acetyltransferase | CoA + 3-Oxo-Hexanoyl Coenzyme A => Acetyl Coenzyme A + Butanoyl Coenzyme A | mitochondrion | 2.3.1.16 | ((ACAA2) and (HADHB)) or ((HADHB) and (ACAA1)) | 10806397, 1121274, 1679347, 1735445, 1979337, 2048733, 3194209, 6378901, 8241273
Fatty Acid Beta Oxidation (C4->C2), Mitochondrial | H2O + NAD+ + CoA + FAD + Butanoyl Coenzyme A => H+ + NADH + 2 Acetyl Coenzyme A + FADH2 | mitochondrion | - | (ACADS) and (ECHS1) and (HADH) and (ACAA2) | 20195903, 20490924
Trans-Hex-2-Enoyl Coenzyme A Reductase | H+ + NADPH + Trans-Hex-2-Enoyl Coenzyme A => NADP+ + Hexanoyl Coenzyme A (N-C6:0Coenzyme A) | mitochondrion | 1.3.1.38 | PECR or MECR | 12654921
Fatty Acid Beta Oxidation (C6->C4), Mitochondrial | H2O + NAD+ + CoA + FAD + Hexanoyl Coenzyme A (N-C6:0Coenzyme A) => H+ + NADH + Acetyl Coenzyme A + FADH2 + Butanoyl Coenzyme A | mitochondrion | - | (ACADM) and (ECHS1) and (HADH) and (ACAA2) | 20195903, 20490924
Transport of Hexanoyl Coenzyme A (N-C6:0CoA) from Mitochondria into Cytosol | Hexanoyl Coenzyme A (N-C6:0Coenzyme A) [mitochondrion] => Hexanoyl Coenzyme A (N-C6:0Coenzyme A) [cytosol] | several | - | DBI | 20511713, 11859412, 16908521, 8001684
Production of Hexanoylcarnitine | L-Carnitine + Hexanoyl Coenzyme A (N-C6:0Coenzyme A) <=> CoA + Hexanoyl Carnitine | cytosol | - | CPT1A or CPT1B or CPT1C | 8214594, 8496747, 8491807
Transport of Hexanoyl Carnitine into the Extra Cellular Fluid | Hexanoyl Carnitine [cytosol] => Hexanoyl Carnitine [extracellular space] | several | - | - | -
Acylcoa Hydrolase, Cytosolic | H2O + Hexanoyl Coenzyme A (N-C6:0Coenzyme A) => H+ + CoA + Hexanoate (N-C6:0) | cytosol | 3.1.2.2 | - | -
Formation of Hexanoic Acid | H2O + Hexanoyl Coenzyme A (N-C6:0Coenzyme A) => H+ + CoA + Caproic Acid | cytosol | - | - | 8371066
Formation of 5-Hydroxy-Hexanoate | Oxygen + H+ + NADPH + Caproic Acid => H2O + NADP+ + 5-Hydroxyhexanoic Acid | cytosol | - | - | 8371066
Acyl-Coenzyme A Hydrolase, Mitochondrial | H2O + Hexanoyl Coenzyme A (N-C6:0Coenzyme A) => H+ + CoA + Hexanoate (N-C6:0) | mitochondrion | - | - | -
2-Methyl-Branched-Chain-Enoyl Coenzyme A Reductase | FAD + Hexanoyl Coenzyme A (N-C6:0Coenzyme A) => FADH2 + Trans-Hex-2-Enoyl Coenzyme A | mitochondrion | 1.3.8.5 | ACADSB | 13295225, 3597357
Fatty Acid Beta Oxidation (C6:1->C4:0), Mitochondrial | H2O + NAD+ + CoA + Trans-Hex-2-Enoyl Coenzyme A => H+ + NADH + Acetyl Coenzyme A + Butanoyl Coenzyme A | mitochondrion | - | (ECHS1) and (HADH) and (ACAA2) | 20195903, 20490924
Acyl-CoA Oxidase | Ubiquinone-10 + Octanoyl Coenzyme A (N-C8:0 Coenzyme A) => Ubiquinol-10 + (2E)-Octenoyl Coenzyme A | mitochondrion | 1.3.3.6 | ACOX3 or ACOX1 | 17603022, 1774065, 3597357, 6240978, 7876265
Fatty Acid Beta Oxidation (C8->C6), Mitochondrial | H2O + NAD+ + CoA + FAD + Octanoyl Coenzyme A (N-C8:0 Coenzyme A) => H+ + NADH + Acetyl Coenzyme A + FADH2 + Hexanoyl Coenzyme A (N-C6:0Coenzyme A) | mitochondrion | - | (ACADM) and (ECHS1) and (HADH) and (ACAA2) | 20195903, 20490924
Medium-Chain Acyl Coenzyme A Dehydrogenase | FAD + Octanoyl Coenzyme A (N-C8:0 Coenzyme A) => FADH2 + (2E)-Octenoyl Coenzyme A | mitochondrion | 1.3.8.7, 1.3.99.- | ACADM or ACAD9 | 13295225, 3597357
Fatty Acid Beta Oxidation (C18:1->C16:1), Mitochondrial | H2O + NAD+ + CoA + FAD + 11-Octadecenoyl Coenzyme A => H+ + NADH + Acetyl Coenzyme A + FADH2 + Palmitoleyl Coenzyme A | mitochondrion | - | (ACADVL) and (HADHA) and (HADHB) | 20195903, 20490924
Beta Oxidation Fatty Acid | 4 H2O + 4 NAD+ + 4 CoA + 3 FAD + Palmitoleyl Coenzyme A => 4 H+ + 4 NADH + 4 Acetyl Coenzyme A + 3 FADH2 + Octanoyl Coenzyme A (N-C8:0 Coenzyme A) | mitochondrion | 4.2.1.74 | ACADS or ACADM | -
Fatty Acid Beta Oxidation (C16:1->C14:1), Mitochondrial | H2O + NAD+ + CoA + FAD + Palmitoleyl Coenzyme A => H+ + NADH + Acetyl Coenzyme A + FADH2 + 7-Tetradecenoyl Coenzyme A | mitochondrion | - | (ACADVL) and (HADHA) and (HADHB) | 20195903, 20490924
Fatty Acid Beta Oxidation (C14:1->C12:1), Mitochondrial | H2O + NAD+ + CoA + FAD + 7-Tetradecenoyl Coenzyme A => H+ + NADH + Acetyl Coenzyme A + FADH2 + 5-Dodecenoyl Coenzyme A | mitochondrion | - | (ACADVL) and (HADHA) and (HADHB) | 20195903, 20490924
Fatty Acid Beta Oxidation (C12:1->C10:1), Mitochondrial | H2O + NAD+ + CoA + FAD + 5-Dodecenoyl Coenzyme A => H+ + NADH + Acetyl Coenzyme A + FADH2 + 3-Decenoyl Coenzyme A | mitochondrion | - | (ACADM) and (ECHS1) and (HADH) and (ACAA2) | 20195903, 20490924
Fatty Acid Beta Oxidation (C14:1->C14:1Oh), Mitochondrial | H2O + FAD + 7-Tetradecenoyl Coenzyme A => FADH2 + 3-Hydroxy Tetradecenoyl-7 Coenzyme A | mitochondrion | - | (ACADVL) and (HADHA) | 21281499
Transport of 3-Hydroxytetradecenoyl Coenzyme A from Mitochondria into Cytosol | 3-Hydroxy Tetradecenoyl-7 Coenzyme A [mitochondrion] <=> 3-Hydroxy Tetradecenoyl-7 Coenzyme A [cytosol] | several | - | DBI | 20511713, 11859412, 16908521, 8001684
Production of 3-Hydroxytetradecenoyl Carnitine | L-Carnitine + 3-Hydroxy Tetradecenoyl-7 Coenzyme A <=> CoA + 3-Hydroxy Tetradecenoyl-7-Carnitine | cytosol | - | CPT1A or CPT1B or CPT1C | 21281499
Excretion of 3-Hydroxy Tetradecenoyl-7-Carnitine | 3-Hydroxy Tetradecenoyl-7-Carnitine [cytosol] => 3-Hydroxy Tetradecenoyl-7-Carnitine [extracellular space] | several | - | - | 21281499
Production of 3-Hydroxyhexadecenoylcoa | H2O + FAD + Palmitoleyl Coenzyme A => FADH2 + 3-Hydroxyhexadecenoyl Coenzyme A | mitochondrion | - | (ACADVL) and (HADHA) | 9510849
Transport of 3-Hydroxyhexadecenoylcoa from Mitochondria into the Cytosol | 3-Hydroxyhexadecenoyl Coenzyme A [mitochondrion] <=> 3-Hydroxyhexadecenoyl Coenzyme A [cytosol] | several | - | DBI | 20511713, 11859412, 16908521, 8001684
Production of 3-Hydroxyhexadecenoylcarnitine | L-Carnitine + 3-Hydroxyhexadecenoyl Coenzyme A <=> CoA + 3-Hydroxyhexadecenoylcarnitine | cytosol | - | CPT1A or CPT1B or CPT1C | -
Transport of 3-Hydroxyhexadecenoyl Carnitine into Extra Cellular Space | 3-Hydroxyhexadecenoylcarnitine [cytosol] => 3-Hydroxyhexadecenoylcarnitine [extracellular space] | several | - | - | -
Carnitine Transferase | L-Carnitine + Arachidoyl Coenzyme A => CoA + Eicosanoylcarnitine | cytosol | 2.3.1.21 | CPT1B or CPT1A or CPT1C | -
Production of Palmitoylcarnitine | L-Carnitine + Palmitoyl Coenzyme A (N-C16:0 Coenzyme A) => CoA + L-Palmitoylcarnitine | cytosol | 2.3.1.21 | CPT1C or CPT1B or CPT1A | 1988962
Production of Palmitoleoylcarnitine | L-Carnitine + Palmitoleyl Coenzyme A => CoA + Palmitoleoyl-Carnitine | cytosol | 2.3.1.21 | CPT1B or CPT1C or CPT1A | -
C161 Transport into the Mitochondria | Palmitoleoyl-Carnitine [cytosol] => Palmitoleoyl-Carnitine [mitochondrion] | several | - | - | -
Transport of Hexadecenoyl Coenzyme A into Mitochondrial Matrix | CoA + Palmitoleoyl-Carnitine => L-Carnitine + Palmitoleyl Coenzyme A | mitochondrion | 2.3.1.21 | - | -
Carnitine O-Palmitoyltransferase | L-Carnitine + Trans-Hexadec-2-Enoyl Coenzyme A => CoA + Trans-Hexadec-2-Enoyl Carnitine | cytosol | 2.3.1.21 | CPT1C or CPT1B or CPT1A | -
C161 Transport into the Mitochondria | Trans-Hexadec-2-Enoyl Carnitine [cytosol] => Trans-Hexadec-2-Enoyl Carnitine [mitochondrion] | several | - | - | -
C161 Transport into the Mitochondria | CoA + Trans-Hexadec-2-Enoyl Carnitine => L-Carnitine + Trans-Hexadec-2-Enoyl Coenzyme A | mitochondrion | 2.3.1.21 | - | -
Beta Oxidation Fatty Acid | 4 H2O + 4 NAD+ + 4 CoA + 3 FAD + Trans-Hexadec-2-Enoyl Coenzyme A => 4 H+ + 4 NADH + 4 Acetyl Coenzyme A + 3 FADH2 + Octanoyl Coenzyme A (N-C8:0 Coenzyme A) | mitochondrion | 4.2.1.74 | ACADM or ACADS | -
Carnitine O-Palmitoyltransferase | L-Carnitine + 7Z-Hexadecenoyl Coenzyme A <=> CoA + Trans-Hexadec-2-Enoyl Carnitine | cytosol | 2.3.1.21 | CPT1A or CPT1C or CPT1B | -
Production of Stearoylcarnitine | L-Carnitine + Stearoyl Coenzyme A (N-C18:0 Coenzyme A) => CoA + O-Octadecanoyl-R-Carnitine | cytosol | 2.3.1.21 | CPT1B or CPT1C or CPT1A | 1988962
Transport of Octadecenoyl Coenzyme A into Mitochondrial Matrix | L-Carnitine + Octadecenoyl Coenzyme A (N-C18:1 Coenzyme A) => CoA + L-Oleoylcarnitine | cytosol | 2.3.1.21 | CPT1C or CPT1B or CPT1A | 1988962
C181 Transport into the Mitochondria | L-Oleoylcarnitine [cytosol] => L-Oleoylcarnitine [mitochondrion] | several | - | - | 14598172
Transport of Octadecenoyl Coenzyme A into Mitochondrial Matrix | CoA + L-Oleoylcarnitine => L-Carnitine + Octadecenoyl Coenzyme A (N-C18:1 Coenzyme A) | mitochondrion | 2.3.1.21 | - | 1528846, 1988962
Beta Oxidation Fatty Acid | 5 H2O + 5 NAD+ + 5 CoA + 4 FAD + Octadecenoyl Coenzyme A (N-C18:1 Coenzyme A) => 5 H+ + 5 NADH + 5 Acetyl Coenzyme A + 4 FADH2 + Octanoyl Coenzyme A (N-C8:0 Coenzyme A) | mitochondrion | 4.2.1.74 | ACADM or ACADS | -
Long-Chain-Acyl Coenzyme A Dehydrogenase | FAD + Octadecenoyl Coenzyme A (N-C18:1 Coenzyme A) => FADH2 + Trans,Cis-Octadeca-2,9-Dienoyl Coenzyme A | mitochondrion | 2.3.1.86 | ACADL | -
Long-Chain-Acyl Coenzyme A Dehydrogenase | H2O + Trans,Cis-Octadeca-2,9-Dienoyl Coenzyme A => (S)-3-Hydroxyoleyleoyl Coenzyme A | mitochondrion | 2.3.1.86 | (HADHA) and (EHHADH) and (ECHS1) | -
Long-Chain-Acyl Coenzyme A Dehydrogenase | NAD+ + (S)-3-Hydroxyoleyleoyl Coenzyme A => H+ + NADH + 3-Oxooleoyl Coenzyme A | mitochondrion | 2.3.1.86 | ((HSD17B10) and (EHHADH) and (HSD17B4)) or ((HADH) and (EHHADH) and (HSD17B4)) | -
Long-Chain-Acyl Coenzyme A Dehydrogenase | CoA + 3-Oxooleoyl Coenzyme A => Acetyl Coenzyme A + Palmitoleyl Coenzyme A | mitochondrion | 2.3.1.86 | ((ACAA2) and (HADHB)) or ((HADHB) and (ACAA1)) | -
Acetyl Coenzyme A C-Acyltransferase | CoA + 3-Oxooleoyl Coenzyme A => Acetyl Coenzyme A + 7Z-Hexadecenoyl Coenzyme A | mitochondrion | 2.3.1.16, 1.1.1.211 | HADHA or HADHB or ACAA2 | -
Medium-Chain Acyl Coenzyme A Dehydrogenase | FAD + 7Z-Hexadecenoyl Coenzyme A => FADH2 + Trans,Cis-Hexadeca-2,7-Dienoyl Coenzyme A | mitochondrion | 1.3.8.7, 1.3.8.8, 1.3.8.9, 1.3.99.- | ACADVL or ACADL or ACADM or ACAD9 | 1047780, 8973539, 11135616
Enoyl Coenzyme A Hydratase | H2O + Trans,Cis-Hexadeca-2,7-Dienoyl Coenzyme A => (S)-3-Hydroxy-7-Hexadecenoyl Coenzyme A | mitochondrion | 4.2.1.17 | HADHA or ECHS1 | 9920399, 10407780, 9568246, 7923814
3-Hydroxyacyl Coenzyme A Dehydrogenase | NAD+ + (S)-3-Hydroxy-7-Hexadecenoyl Coenzyme A => H+ + NADH + 3-Oxo-7-Hexadecenoyl Coenzyme A | mitochondrion | 1.1.1.35, 1.1.1.211 | HSD17B10 or HADHA or HADH | 7923814, 8319713, 11427448, 9920399
Acetyl Coenzyme A C-Acyltransferase | CoA + 3-Oxo-7-Hexadecenoyl Coenzyme A => Acetyl Coenzyme A + 5Z-Tetradecenoyl Coenzyme A | mitochondrion | 2.3.1.16, 1.1.1.211 | HADHA or HADHB or ACAA2 | 7923814, 9920399, 9568246
Medium-Chain Acyl Coenzyme A Dehydrogenase | FAD + 5Z-Tetradecenoyl Coenzyme A => FADH2 + Trans,Cis-Myristo-2,5-Dienoyl Coenzyme A | mitochondrion | 1.3.8.7, 1.3.8.8, 1.3.8.9, 1.3.99.- | ACADVL or ACADL or ACADM or ACAD9 | 1047780, 8973539, 11135616
Enoyl Coenzyme A Hydratase | H2O + Trans,Cis-Myristo-2,5-Dienoyl Coenzyme A => Cis-(3S)-Hydroxytetradec-5-Enoyl Coenzyme A | mitochondrion | 4.2.1.17 | HADHA or ECHS1 | 9568246, 7923814, 9920399, 10407780
3-Hydroxyacyl Coenzyme A Dehydrogenase | NAD+ + Cis-(3S)-Hydroxytetradec-5-Enoyl Coenzyme A => H+ + NADH + 3-Oxomyrist-5-Enoyl Coenzyme A | mitochondrion | 1.1.1.35, 1.1.1.211 | HSD17B10 or HADHA or HADH | 8319713, 11427448, 9920399, 7923814
Acetyl Coenzyme A C-Acyltransferase | CoA + 3-Oxomyrist-5-Enoyl Coenzyme A => Acetyl Coenzyme A + Cis-Dodec-3-Enoyl Coenzyme A | mitochondrion | 2.3.1.16, 1.1.1.211 | HADHA or HADHB or ACAA2 | 9920399, 9568246, 7923814
Dodecenoyl-Coenzyme A Delta Isomerase | Trans-Dodec-2-Enoyl Coenzyme A <=> Cis-Dodec-3-Enoyl Coenzyme A | mitochondrion | 5.3.3.8 | ECI1 or ECI2 | 15351645
Carnitine O-Palmitoyltransferase | L-Carnitine + 13Z-Octadecenoyl Coenzyme A <=> CoA + L-Oleoylcarnitine | cytosol | 2.3.1.21 | CPT1A or CPT1C or CPT1B | -
Carnitine C20:4 Transferase | L-Carnitine + Arachidonoyl Coenzyme A => CoA + C20:4 Carnitine | cytosol | 2.3.1.21 | CPT1A or CPT1B or CPT1C | 1988962
Arachidonic Acid Transport into the Mitochondria | C20:4 Carnitine [cytosol] => C20:4 Carnitine [mitochondrion] | several | - | - | 14598172
Arachidonic Acid Transport into the Mitochondria | CoA + C20:4 Carnitine => L-Carnitine + Arachidonoyl Coenzyme A | mitochondrion | 2.3.1.21 | - | 1528846, 1988962
Carnitine C22:6 Transferase | L-Carnitine + Cervonyl Coenzyme A => CoA + Docosahexaenoylcarnitine | cytosol | 2.3.1.21 | CPT1C or CPT1B or CPT1A | 1988962
C226 Transport into the Mitochondria | Docosahexaenoylcarnitine [cytosol] => Docosahexaenoylcarnitine [mitochondrion] | several | - | - | 14598172
C226 Transport into the Mitochondria | CoA + Docosahexaenoylcarnitine => L-Carnitine + Cervonyl Coenzyme A | mitochondrion | - | - | 11274214, 1528846, 1988962
Beta Oxidation of Long Chain Fatty Acid | 10 H2O + 10 NAD+ + 10 CoA + 4 FAD + Cervonyl Coenzyme A => 10 H+ + 10 NADH + 11 Acetyl Coenzyme A + 4 FADH2 | mitochondrion | 1.3.99.3 | ACADS or ACADM | 2565344, 3035565
Beta Oxidation of Long Chain Fatty Acid | H2O + NAD+ + CoA + Cervonyl Coenzyme A => H+ + NADH + Acetyl Coenzyme A + Eicosa-5,8,11,14,17-All-Cis-Pentaenoyl Coenzyme A | mitochondrion | 4.2.1.74 | ACADS or ACADM | 2565344, 3035565
Beta Oxidation of Fatty Acid | H2O + NAD+ + CoA + Eicosa-5,8,11,14,17-All-Cis-Pentaenoyl Coenzyme A => H+ + NADH + Acetyl Coenzyme A + Stearidonoyl Coenzyme A | mitochondrion | 4.2.1.74 | ACADM or ACADS | -
Beta Oxidation of Fatty Acid | 5 H2O + 5 NAD+ + 5 CoA + FAD + Stearidonoyl Coenzyme A => 5 H+ + 5 NADH + 5 Acetyl Coenzyme A + FADH2 + Octanoyl Coenzyme A (N-C8:0 Coenzyme A) | mitochondrion | 4.2.1.74 | ACADM or ACADS | -
Fatty Acid Beta Oxidation (C18:4->C16:4), Mitochondrial | H2O + NAD+ + CoA + FAD + Stearidonoyl Coenzyme A => H+ + NADH + Acetyl Coenzyme A + FADH2 + 4,7,10,13-Hexadecatetraenoyl Coenzyme A | mitochondrion | - | (ACADVL) and (HADHA) and (HADHB) | 20195903, 20490924
Fatty Acid Beta Oxidation (C16:4->C16:5), Mitochondrial | FAD + 4,7,10,13-Hexadecatetraenoyl Coenzyme A => FADH2 + 2,4,7,10,13-Hexadecapentaenoyl Coenzyme A | mitochondrion | - | ACADVL | -
Fatty Acid Beta Oxidation (C16:5->C16:4), Mitochondrial | H+ + NADPH + 2,4,7,10,13-Hexadecapentaenoyl Coenzyme A => NADP+ + 3,7,10,13-Hexadecatetraenoyl Coenzyme A | mitochondrion | - | DECR1 | 7818482
Isomerization (C16:4), Mitochondrial | 3,7,10,13-Hexadecatetraenoyl Coenzyme A => 2,7,10,13-Hexadecatetraenoyl Coenzyme A | mitochondrion | - | ECI1 | -
Fatty Acid Beta Oxidation (C16:4->C14:3), Mitochondrial | H2O + NAD+ + CoA + 2,7,10,13-Hexadecatetraenoyl Coenzyme A => H+ + NADH + Acetyl Coenzyme A + 5,8,11-Tetradecatrienoyl Coenzyme A | mitochondrion | - | (HADHA) and (HADHB) | 20195903, 20490924
Fatty Acid Beta Oxidation (C14:3->C12:3), Mitochondrial | H2O + NAD+ + CoA + FAD + 5,8,11-Tetradecatrienoyl Coenzyme A => H+ + NADH + Acetyl Coenzyme A + FADH2 + 3,6,9-Dodecatrienoyl Coenzyme A | mitochondrion | - | (ACADVL) and (HADHA) and (HADHB) | 20195903, 20490924
Isomerization (C12:3), Mitochondrial | 3,6,9-Dodecatrienoyl Coenzyme A => 2,6,9-Dodecatrienoyl Coenzyme A | mitochondrion | - | ECI1 | -
Fatty Acid Beta Oxidation (C12:3->C10:2), Mitochondrial | H2O + NAD+ + CoA + 2,6,9-Dodecatrienoyl Coenzyme A => H+ + NADH + Acetyl Coenzyme A + 4,7-Decadienoyl Coenzyme A | mitochondrion | - | (ECHS1) and (HADH) and (ACAA2) | 20195903, 20490924
Fatty Acid Beta Oxidation (C10:2->C10:3), Mitochondrial | FAD + 4,7-Decadienoyl Coenzyme A => FADH2 + 2,4,7-Decatrienoyl Coenzyme A | mitochondrion | - | ACADM | 15337167
Fatty Acid Beta Oxidation (C10:3->C10:2), Mitochondrial | H+ + NADPH + 2,4,7-Decatrienoyl Coenzyme A => NADP+ + 3,7-Decadienoyl Coenzyme A | mitochondrion | - | DECR1 | 7818482
Isomerization (C10:2), Mitochondrial | 3,7-Decadienoyl Coenzyme A => 2,7-Decadienoyl Coenzyme A | mitochondrion | - | ECI1 | -
Fatty Acid Beta Oxidation (C10:2->C8:1), Mitochondrial | H2O + NAD+ + CoA + 2,7-Decadienoyl Coenzyme A => H+ + NADH + Acetyl Coenzyme A + 5-Octenoyl Coenzyme A | mitochondrion | - | (ECHS1) and (HADH) and (ACAA2) | 20195903, 20490924
Fatty Acid Beta Oxidation (C8:1->C6:1), Mitochondrial | H2O + NAD+ + CoA + FAD + 5-Octenoyl Coenzyme A => H+ + NADH + Acetyl Coenzyme A + FADH2 + 3-Hexenoyl Coenzyme A | mitochondrion | - | (ACADM) and (ECHS1) and (HADH) and (ACAA2) | 20195903, 20490924
Isomerization (C6:1), Mitochondrial | 3-Hexenoyl Coenzyme A => Trans-Hex-2-Enoyl Coenzyme A | mitochondrion | - | ECI1 | -
Enoyl Coenzyme A Hydratase | 8 H2O + 8 NAD+ + 8 CoA + 4 FAD + Stearidonoyl Coenzyme A => 8 H+ + 8 NADH + 9 Acetyl Coenzyme A + 4 FADH2 | mitochondrion | 4.2.1.17, 1.1.1.35, 1.1.1.211, 1.3.8.7, 1.3.8.8, 1.3.8.9, 2.3.1.16 | ACAA1 or HSD17B10 or ACADVL or HADHA or ACADL or ACADM or ECHS1 or HADHB or HADH or ACAA2 or ACAD9 | -
Enoyl Coenzyme A Hydratase | 9 H2O + 9 NAD+ + 9 CoA + 4 FAD + Eicosa-5,8,11,14,17-All-Cis-Pentaenoyl Coenzyme A => 9 H+ + 9 NADH + 10 Acetyl Coenzyme A + 4 FADH2 | mitochondrion | 4.2.1.17, 1.1.1.35, 1.1.1.211, 1.3.8.7, 1.3.8.8, 1.3.8.9, 2.3.1.16 | ACAA1 or HSD17B10 or ACADVL or HADHA or ACADL or ACADM or ECHS1 or HADHB or HADH or ACAA2 or ACAD9 | -
Fatty Acid Beta Oxidation (C22:6->C22:7), Mitochondrial | FAD + Cervonyl Coenzyme A => FADH2 + 2,4,7,10,13,16,19-Docosaheptenoyl Coenzyme A | mitochondrion | - | ACADVL | -
Fatty Acid Beta Oxidation (C22:7->C22:6), Mitochondrial | H+ + NADPH + 2,4,7,10,13,16,19-Docosaheptenoyl Coenzyme A => NADP+ + 3,7,10,13,16,19-Docosahexenoyl Coenzyme A | mitochondrion | - | DECR1 | 7818482
Isomerization (C22:6), Mitochondrial | 3,7,10,13,16,19-Docosahexenoyl Coenzyme A => 2,7,10,13,16,19-Docosahexenoyl Coenzyme A | mitochondrion | - | ECI1 | -
Fatty Acid Beta Oxidation (C22:6->C20:5), Mitochondrial | H2O + NAD+ + CoA + 2,7,10,13,16,19-Docosahexenoyl Coenzyme A => H+ + NADH + Acetyl Coenzyme A + 5,8,11,14,17-Eicosapentenoyl Coenzyme A | mitochondrion | - | (ACADVL) and (HADHA) and (HADHB) | 20195903, 20490924
Fatty Acid Beta Oxidation (C20:5->C18:5), Mitochondrial | H2O + NAD+ + CoA + FAD + 5,8,11,14,17-Eicosapentenoyl Coenzyme A => H+ + NADH + Acetyl Coenzyme A + FADH2 + 3,6,9,12,15-Octadecapentenoyl Coenzyme A | mitochondrion | - | (ACADVL) and (HADHA) and (HADHB) | 20195903, 20490924
Isomerization (C18:5), Mitochondrial | 3,6,9,12,15-Octadecapentenoyl Coenzyme A => 2,6,9,12,15-Octadecapentenoyl Coenzyme A | mitochondrion | - | ECI1 | -
Fatty Acid Beta Oxidation (C18:5->C16:4), Mitochondrial | H2O + NAD+ + CoA + 2,6,9,12,15-Octadecapentenoyl Coenzyme A => H+ + NADH + Acetyl Coenzyme A + 4,7,10,13-Hexadecatetraenoyl Coenzyme A | mitochondrion | - | (ACADVL) and (HADHA) and (HADHB) | 20195903, 20490924
Hydrolysis of 5, 8, 11, 14, 17-Eicosapentenoylcoa to 5, 8, 11, 14, 17-Eicosapentenoic Acid | H2O + 5,8,11,14,17-Eicosapentenoyl Coenzyme A => H+ + CoA + 5,8,11,14,17-Eicosapentenoic Acid | mitochondrion | 3.1.2.2 | ACOT2 or ACOT7 or ACOT8 or ACOT13 | 11755680
Carnitine O-Palmitoyltransferase | L-Carnitine + Docosa-7,10,13,16,19-All-Cis-Pentaenoyl Coenzyme A => CoA + 7Z,10Z,13Z,16Z,19Z-Docosapentaenoylcarnitine | cytosol | 2.3.1.21 | CPT1B or CPT1C or CPT1A | -
Transport into the Mitochondria (Carnitine) | 7Z,10Z,13Z,16Z,19Z-Docosapentaenoylcarnitine [cytosol] => 7Z,10Z,13Z,16Z,19Z-Docosapentaenoylcarnitine [mitochondrion] | several | - | - | -
Carnitine Transferase | CoA + 7Z,10Z,13Z,16Z,19Z-Docosapentaenoylcarnitine => L-Carnitine + Docosa-7,10,13,16,19-All-Cis-Pentaenoyl Coenzyme A | mitochondrion | - | - | -
Enoyl Coenzyme A Hydratase | 10 H2O + 10 NAD+ + 10 CoA + 5 FAD + Docosa-7,10,13,16,19-All-Cis-Pentaenoyl Coenzyme A => 10 H+ + 10 NADH + 11 Acetyl Coenzyme A + 5 FADH2 | mitochondrion | 4.2.1.17, 1.1.1.35, 1.1.1.211, 1.3.8.7, 1.3.8.8, 1.3.8.9, 2.3.1.16 | ACAA1 or HSD17B10 or ACADVL or HADHA or ACADL or ACADM or ECHS1 or HADHB or HADH or ACAA2 or ACAD9 | -
Carnitine O-Acetyltransferase | Acetyl Coenzyme A + L-Carnitine <=> CoA + O-Acetylcarnitine | cytosol | 2.3.1.7 | CRAT | 11257506, 7829107
Carnitine O-Palmitoyltransferase | L-Carnitine + (4Z,7Z,10Z,13Z,16Z)-Docosapentaenoyl Coenzyme A => CoA + 4Z,7Z,10Z,13Z,16Z-Docosapentaenoylcarnitine | cytosol | 2.3.1.21 | CPT1B or CPT1C or CPT1A | -
Transport into the Mitochondria (Carnitine) | 4Z,7Z,10Z,13Z,16Z-Docosapentaenoylcarnitine [cytosol] => 4Z,7Z,10Z,13Z,16Z-Docosapentaenoylcarnitine [mitochondrion] | several | - | - | -
Carnitine Transferase | CoA + 4Z,7Z,10Z,13Z,16Z-Docosapentaenoylcarnitine => L-Carnitine + (4Z,7Z,10Z,13Z,16Z)-Docosapentaenoyl Coenzyme A | mitochondrion | 2.7.1.74 | - | -
Beta Oxidation of Fatty Acid | 2 H2O + 2 NAD+ + 2 CoA + (4Z,7Z,10Z,13Z,16Z)-Docosapentaenoyl Coenzyme A => 2 H+ + 2 NADH + 2 Acetyl Coenzyme A + Gamma-Linolenoyl Coenzyme A | mitochondrion | 4.2.1.74 | ACADM or ACADS | -
Beta Oxidation of Fatty Acid | 5 H2O + 2 Oxygen + 5 NAD+ + 5 CoA + Gamma-Linolenoyl Coenzyme A => 5 H+ + 5 NADH + 5 Acetyl Coenzyme A + 2 Hydrogen Peroxide + Octanoyl Coenzyme A (N-C8:0 Coenzyme A) | mitochondrion | 4.2.1.74 | ACADM or ACADS | -
Fatty Acid Beta Oxidation (C18:3->C16:3), Mitochondrial | H2O + NAD+ + CoA + FAD + Gamma-Linolenoyl Coenzyme A => H+ + NADH + Acetyl Coenzyme A + FADH2 + 4,7,10-Hexadecatrienoyl Coenzyme A | mitochondrion | - | (ACADVL) and (HADHA) and (HADHB) | 20195903, 20490924
Fatty Acid Beta Oxidation (C16:3->C16:4), Mitochondrial | FAD + 4,7,10-Hexadecatrienoyl Coenzyme A => FADH2 + 2,4,7,10-Hexadecatetraenoyl Coenzyme A | mitochondrion | - | ACADVL | -
Fatty Acid Beta Oxidation (C16:4->C16:3), Mitochondrial | H+ + NADPH + 2,4,7,10-Hexadecatetraenoyl Coenzyme A => NADP+ + 3,7,10-Hexadecatrienoyl Coenzyme A | mitochondrion | - | DECR1 | 7818482
Isomerization (C16:3), Mitochondrial | 3,7,10-Hexadecatrienoyl Coenzyme A => 2,7,10-Hexadecatrienoyl Coenzyme A | mitochondrion | - | ECI1 | -
Fatty Acid Beta Oxidation (C16:3->C14:2), Mitochondrial | H2O + NAD+ + CoA + 2,7,10-Hexadecatrienoyl Coenzyme A => H+ + NADH + Acetyl Coenzyme A + 5,8-Tetradecadienoyl Coenzyme A | mitochondrion | - | (HADHA) and (HADHB) | 20195903, 20490924
Fatty Acid Beta Oxidation (C14:2->C12:2), Mitochondrial | H2O + NAD+ + CoA + FAD + 5,8-Tetradecadienoyl Coenzyme A => H+ + NADH + Acetyl Coenzyme A + FADH2 + 3,6-Dodecadienoyl Coenzyme A | mitochondrion | - | (ACADVL) and (HADHA) and (HADHB) | 20195903, 20490924
Isomerization (C12:2), Mitochondrial | 3,6-Dodecadienoyl Coenzyme A => 2,6-Dodecadienoyl Coenzyme A | mitochondrion | - | ECI1 | -
Fatty Acid Beta Oxidation (C12:2->C10:1), Mitochondrial | H2O + NAD+ + CoA + 2,6-Dodecadienoyl Coenzyme A => H+ + NADH + Acetyl Coenzyme A + 4-Decenoyl Coenzyme A | mitochondrion | - | (ECHS1) and (HADH) and (ACAA2) | 20195903, 20490924
Beta Oxidation of Long Chain Fatty Acid | H2O + Oxygen + NAD+ + CoA + (4Z,7Z,10Z,13Z,16Z)-Docosapentaenoyl Coenzyme A => H+ + NADH + Acetyl Coenzyme A + Hydrogen Peroxide + Eicosa-5,8,11,14,17-All-Cis-Pentaenoyl Coenzyme A | mitochondrion | 4.2.1.74 | ACADS or ACADM | -
Fatty Acid Beta Oxidation (C22:5->C22:6), Mitochondrial | FAD + (4Z,7Z,10Z,13Z,16Z)-Docosapentaenoyl Coenzyme A => FADH2 + 2,4,7,10,13,16-Docosahexenoyl Coenzyme A | mitochondrion | - | ACADVL | -
Fatty Acid Beta Oxidation (C22:6->C22:5), Mitochondrial | H+ + NADPH + 2,4,7,10,13,16-Docosahexenoyl Coenzyme A => NADP+ + 3,7,10,13,16-Docosapentenoyl Coenzyme A | mitochondrion | - | DECR1 | 7818482
Isomerization (C22:5), Mitochondrial | 3,7,10,13,16-Docosapentenoyl Coenzyme A => 2,7,10,13,16-Docosapentenoyl Coenzyme A | mitochondrion | - | ECI1 | -

Subsystem: Fatty acid oxidation